One subsystem of Lactobacillus odoratitofui DSM 19909 = JCM 15043 (Tjmoutinho/Lactobacillus), a genome-scale metabolic model of Secundilactobacillus odoratitofui DSM 19909 = JCM 15043: 4 reactions and 5 genes.
The model file names no subsystems; reactions are grouped by the subsystem or pathway that their identifiers have in BiGG, VMH, KEGG or MetaCyc, so a group may be only a fragment of its pathway.

- Phosphoenolpyruvate + Sulfite → (2R)-Phosphosulfolactate in the cytosol. (2R)-O-phospho-3-sulfolactate sulfo-lyase (EC 4.4.1.19), encoded by 1423776_._3_._peg_._3662.
- D-arabino-6-Phospho-hex-3-ulose ⇌ D-fructose-6-phosphate in the cytosol. D-arabino-hex-3-ulose-6-phosphate isomerase (EC 5.3.1.27), encoded by 1423776_._3_._peg_._1766.
- ATP + D-fructose-6-phosphate ⇌ ADP + H+ + D-fructose-1,6-bisphosphate in the cytosol. ATP:D-fructose-6-phosphate 1-phosphotransferase (EC 2.7.1.11), encoded by 1423776_._3_._peg_._2112 or 1423776_._3_._peg_._825.
- H2O + D-fructose-1,6-bisphosphate → Phosphate + D-fructose-6-phosphate in the cytosol. D-Fructose-1,6-bisphosphate 1-phosphohydrolase (EC 3.1.3.11), encoded by 1423776_._3_._peg_._3629.

Subsystem: Methane metabolism